One subsystem of iFS431 (IdunBurgos/Ruminiclostridium-cellullolyticum-model-final), a genome-scale metabolic model of Clostridium acetobutylicum ATCC 824: 25 reactions.
The model file names no subsystems; reactions are grouped by the subsystem or pathway that their identifiers have in BiGG, VMH, KEGG or MetaCyc, so a group may be only a fragment of its pathway.

Boundary reactions, extracellular, both ways: H+; H2O; N2.

Boundary reactions, extracellular, enters the system: Fe2+; Sulfate; Phosphate; NH3; Mg; K+; BIOT; ABEE; Na+; Cl-.

Boundary reactions, extracellular, leaves the system: Acetate; H2; Formate; CO2; Butyrate; n-Butanol; Ethanol; Acetone; 2-Propanol; Glycolaldehyde.

Boundary reactions, extracellular, closed by default: CELB; Pyruvate.

Subsystem: Exchange/demand reaction